SR_RA (itsamit/BovineGut): D-Glutamine and D-glutamate metabolism
Organism: an organism or community that the file does not name
8 reactions and 6 genes.
The model file names no subsystems; reactions are grouped by the subsystem or pathway that their identifiers have in BiGG, VMH, KEGG or MetaCyc, so a group may be only a fragment of its pathway.

- L-Glutamate <=> D-Glutamate in the c0sr. glutamate racemase (EC 5.1.1.3), encoded by fig|6666666.1104745.peg.1587 or fig|6666666.1104745.peg.635.
- D-Glutamate <=> 5-Oxo-D-proline + H2O in the c0sr. D glutamate hydro lyase cyclizing 5 oxo D proline forming (EC 4.2.1.48), encoded by fig|6666666.1104745.peg.2483 or fig|6666666.1104745.peg.97.
- UDP-N-acetylmuramoyl-L-alanine + D-Glutamate + ATP => ADP + H+ + Phosphate + UDP-N-acetylmuramoyl-L-alanyl-D-glutamate in the c0sr. UDP-N-acetylmuramoyl-L-alanine:D-glutamate ligase(ADP-forming) (EC 6.3.2.9), encoded by unknown gene.
- ATP + L-Alanine + UDP-MurNAc => H+ + Phosphate + ADP + UDP-N-acetylmuramoyl-L-alanine in the c0sr. UDP-N-acetylmuramate:L-alanine ligase (ADP-forming) (EC 6.3.2.8), encoded by unknown gene.
- L-Glutamate <=> D-Glutamate in the c0ra. glutamate racemase (EC 5.1.1.3), encoded by fig|6666666.1104744.peg.2600.
- D-Glutamate <=> 5-Oxo-D-proline + H2O in the c0ra. D glutamate hydro lyase cyclizing 5 oxo D proline forming (EC 4.2.1.48), encoded by fig|6666666.1104744.peg.3205.
- ATP + UDP-N-acetylmuramoyl-L-alanine + D-Glutamate => UDP-N-acetylmuramoyl-L-alanyl-D-glutamate + Phosphate + ADP + H+ in the c0ra. UDP-N-acetylmuramoyl-L-alanine:D-glutamate ligase(ADP-forming) (EC 6.3.2.9), encoded by unknown gene.
- UDP-MurNAc + L-Alanine + ATP => UDP-N-acetylmuramoyl-L-alanine + Phosphate + H+ + ADP in the c0ra. UDP-N-acetylmuramate:L-alanine ligase (ADP-forming) (EC 6.3.2.8), encoded by unknown gene.